One subsystem of 2702.157 (emmamglass/ProbioticsAndWomensHealth), a genome-scale metabolic model of Gardnerella vaginalis: 7 reactions and 5 genes.
The model file names no subsystems; reactions are grouped by the subsystem or pathway that their identifiers have in BiGG, VMH, KEGG or MetaCyc, so a group may be only a fragment of its pathway.
The model names genes by KEGG entries, such as gva:HMPREF0424_1159. These are probably homologs, not this organism's own genes.

1. Hydroxymethylpyrimidine Kinase (Phosphorylating), EC 2.7.1.49
   Toxopyrimidine + ATP <=> ADP + H+ + 4-Amino-5-phosphomethyl-2-methylpyrimidine  (cytosol)
   Genes: gva:HMPREF0424_1159

2. Hydroxymethylpyrimidine Phosphokinase, EC 2.7.4.7
   4-Amino-5-phosphomethyl-2-methylpyrimidine + ATP <=> 4-Amino-2-methyl-5-diphosphomethylpyrimidine + ADP  (cytosol)
   Genes: gva:HMPREF0424_1159

3. glycine oxidase, EC 1.4.3.19
   Glycine => Iminoglycine + 2 H+  (cytosol)
   Genes: gva:HMPREF0424_1286

4. Hydroxyethylthiazole Kinase, EC 2.7.1.50
   4-Methyl-5--2-hydroxyethyl-thiazole + ATP <=> 4-Methyl-5--2-phosphoethyl-thiazole + ADP + H+  (cytosol)
   Genes: gva:HMPREF0424_1158

5. Rxnqt-4191.D, EC 3.1.3.-, 3.1.3.100, 3.1.3.2
   Thiamine phosphate + H2O => Thiamin + Phosphate + H+  (cytosol)
   Genes: psuu:Psuf_007680

6. Thiamine Pyrophosphokinase, EC 2.7.6.2
   ATP + Thiamin <=> AMP + TPP + H+  (cytosol)
   Genes: gva:HMPREF0424_0473

7. Thiamin Diphosphate Phosphohydrolase, EC 3.6.1.15
   TPP + H2O <=> Phosphate + H+ + Thiamine phosphate  (cytosol)
   Genes: psuu:Psuf_007680

Genes: gva:HMPREF0424_1159, psuu:Psuf_007680, gva:HMPREF0424_1286, gva:HMPREF0424_0473, gva:HMPREF0424_1158

Subsystem: Thiamine metabolism